Pathway: Glycolysis / Gluconeogenesis - Buchnera aphidicola JF98 (Acyrthosiphon pisum)
KEGG pathway baw00010
Organism: Buchnera aphidicola JF98 (Acyrthosiphon pisum) (Prokaryotes > Bacteria > Enterobacteria > Buchnera)
Genes are placed on KEGG's reference pathway by orthology. The organism may not use every step.
Class: Metabolism > Carbohydrate metabolism

[Glycolysis (Embden-Meyerhof pathway), glucose => pyruvate (module M00001, partly present)]
1) alpha-D-Glucose => alpha-D-Glucose 6-phosphate. Reaction R01786 or R02189 or R09085. No gene is listed for this step.
2) alpha-D-Glucose 6-phosphate <=> D-Fructose 6-phosphate (R13199, EC 5.3.1.9). Catalysed by glucose-6-phosphate isomerase: pgi (CWU_03695).
3) D-Fructose 6-phosphate => D-Fructose 1,6-bisphosphate. Reaction R00756 or R05805. No gene is listed for this step.
4) D-Fructose 1,6-bisphosphate <=> Glycerone phosphate + D-Glyceraldehyde 3-phosphate. Reaction R01068. No gene is listed for this step.
5) Glycerone phosphate <=> D-Glyceraldehyde 3-phosphate. D-Glyceraldehyde 3-phosphate <=> Glycerone phosphate (R01015, EC 5.3.1.1). Catalysed by triosephosphate isomerase (TIM): tpiA (CWU_01990).
6) D-Glyceraldehyde 3-phosphate <=> 3-Phospho-D-glyceroyl phosphate. D-Glyceraldehyde 3-phosphate + Orthophosphate + NAD+ <=> 3-Phospho-D-glyceroyl phosphate + NADH + H+ (R01061, EC 1.2.1.12). Catalysed by glyceraldehyde 3-phosphate dehydrogenase (phosphorylating): CWU_01935.
7) 3-Phospho-D-glyceroyl phosphate <=> 3-Phospho-D-glycerate. Reaction R01512. No gene is listed for this step.
8) 3-Phospho-D-glycerate <=> 2-Phospho-D-glycerate. 2-Phospho-D-glycerate <=> 3-Phospho-D-glycerate (R01518, EC 5.4.2.11). Catalysed by 2,3-bisphosphoglycerate-dependent phosphoglycerate mutase: gpmA (CWU_01965).
9) 2-Phospho-D-glycerate <=> Phosphoenolpyruvate. 2-Phospho-D-glycerate <=> Phosphoenolpyruvate + H2O (R00658, EC 4.2.1.11). Catalysed by enolase 1/2/3: eno (CWU_02690).
10) Phosphoenolpyruvate => Pyruvate. ATP + Pyruvate <=> ADP + Phosphoenolpyruvate (R00200, EC 2.7.1.40). Catalysed by pyruvate kinase: CWU_02085.

[Further reactions]
  [Dihydrolipoyllysine-residue acetyltransferase] S-acetyldihydrolipoyllysine <=> Acetyl-CoA + Enzyme N6-(dihydrolipoyl)lysine. Acetyl-CoA + Enzyme N6-(dihydrolipoyl)lysine <=> CoA + [Dihydrolipoyllysine-residue acetyltransferase] S-acetyldihydrolipoyllysine (R02569, EC 2.3.1.12). Catalysed by pyruvate dehydrogenase E2 component (dihydrolipoyllysine-residue acetyltransferase): CWU_01320.
  Enzyme N6-(dihydrolipoyl)lysine <=> Enzyme N6-(lipoyl)lysine. Enzyme N6-(dihydrolipoyl)lysine + NAD+ <=> Enzyme N6-(lipoyl)lysine + NADH + H+ (R07618, EC 1.8.1.4). Catalysed by dihydrolipoyl dehydrogenase: CWU_01325.
  alpha-D-Glucose 6-phosphate <=> beta-D-Glucose 6-phosphate (R02739, EC 5.3.1.9). Catalysed by glucose-6-phosphate isomerase: pgi.
  alpha-D-Glucose 6-phosphate <=> beta-D-Fructose 6-phosphate (R02740, EC 5.3.1.9). Catalysed by glucose-6-phosphate isomerase: pgi.
  D-Glucose => alpha-D-Glucose 6-phosphate. Protein N(pi)-phospho-L-histidine + D-Glucose <=> Protein histidine + alpha-D-Glucose 6-phosphate (R02738, EC 2.7.1.199). Catalysed by sugar PTS system EIIA component: CWU_00370; glucose PTS system EIICB or EIICBA component: CWU_02310.
  Salicin => Salicin 6-phosphate. Protein N(pi)-phospho-L-histidine + Salicin <=> Protein histidine + Salicin 6-phosphate (R04394, EC 2.7.1.-). Catalysed by sugar PTS system EIIA component: CWU_00370.
  Arbutin => Arbutin 6-phosphate. Protein N(pi)-phospho-L-histidine + Arbutin <=> Protein histidine + Arbutin 6-phosphate (R05132, EC 2.7.1.-). Catalysed by sugar PTS system EIIA component: CWU_00370.
